A KEGG organism pathway
Organism: Campylobacter jejuni subsp. jejuni IA3902 (Prokaryotes > Bacteria > Campylobacterota > Campylobacter)
Projected from a reference pathway through KEGG orthologs, so not all of it need apply to this organism.

## Genes
- CJSA_0763: 7-alpha-hydroxysteroid dehydrogenase [K00076; EC 1.1.1.159]

The pathway described above: Secondary bile acid biosynthesis - Campylobacter jejuni subsp. jejuni IA3902
KEGG pathway cji00121
Class: Metabolism > Lipid metabolism

The secondary bile acids are derived from the primary bile acids by the enzymatic action of intestinal bacteria through the process of deconjugation and dehydroxylation. The secondary bile acids in humans include deoxycholic acid and lithocholic acid, formed from the 7alpha-dehydroxylation of cholic acid and chenodeoxycholic acid, respectively.
